Lactobacillus plantarum strain RI-515 (Tjmoutinho/Lactobacillus): genome-scale metabolic model of Lactiplantibacillus plantarum
File 1590.376.xml in the GitHub repository Tjmoutinho/Lactobacillus.

The model has 1173 reactions, 1210 metabolites and 688 genes. Metabolites by compartment: cytosol 1109, extracellular 101.
The model file names no subsystems; reactions are grouped by the subsystem or pathway that their identifiers have in BiGG, VMH, KEGG or MetaCyc, so a group may be only a fragment of its pathway.

Subsystems (reactions, genes):
- Reactions with no subsystem: 327, 250
- Transport: 113, 124
- Exchange and demand reactions: 102, 0
- Purine metabolism: 46, 39
- Pyrimidine metabolism: 43, 40
- Glycolysis / Gluconeogenesis: 22, 43
- Glycine, serine and threonine metabolism: 21, 31
- Arginine and proline metabolism: 20, 21
- Cysteine and methionine metabolism: 18, 18
- Fatty acid biosynthesis: 18, 5
- Porphyrin and chlorophyll metabolism: 17, 4
- Galactose metabolism: 16, 22
- Amino sugar and nucleotide sugar metabolism: 16, 20
- Phenylalanine, tyrosine and tryptophan biosynthesis: 16, 15
- Histidine metabolism: 15, 15
- Alanine, aspartate and glutamate metabolism: 14, 19
- Pentose phosphate pathway: 14, 26
- Pentose and glucuronate interconversions: 13, 18
- Pantothenate and CoA biosynthesis: 11, 7
- One carbon pool by folate: 11, 7
- Folate biosynthesis: 10, 8
- Starch and sucrose metabolism: 10, 15
- Glycerophospholipid metabolism: 10, 11
- Pyruvate metabolism: 10, 21
- Terpenoid backbone biosynthesis: 9, 12
- Fructose and mannose metabolism: 9, 12
- Streptomycin biosynthesis: 8, 9
- Propanoate metabolism: 8, 15
- Thiamine metabolism: 8, 7
- Nicotinate and nicotinamide metabolism: 8, 9
- Peptidoglycan biosynthesis: 7, 5
- Lysine biosynthesis: 7, 4
- Vitamin B6 metabolism: 7, 4
- Glyoxylate and dicarboxylate metabolism: 7, 6
- Naphthalene degradation: 7, 7
- Ubiquinone and other terpenoid-quinone biosynthesis: 7, 7
- Primary bile acid biosynthesis: 6, 5
- Riboflavin metabolism: 6, 5
- Anthocyanin biosynthesis: 6, 1
- Glutathione metabolism: 5, 5
- Sphingolipid metabolism: 5, 4
- beta-Alanine metabolism: 4, 5
- Atrazine degradation: 4, 3
- Geraniol degradation: 4, 3
- Steroid biosynthesis: 4, 1
- Retinol metabolism: 4, 6
- Carbon fixation in photosynthetic organisms: 4, 9
- Glycerolipid metabolism: 4, 9
- Methane metabolism: 3, 5
- Phenylalanine metabolism: 3, 4
- Phosphonate and phosphinate metabolism: 3, 3
- Taurine and hypotaurine metabolism: 3, 7
- Inositol phosphate metabolism: 3, 2
- Lysine degradation: 3, 2
- Aminobenzoate degradation: 3, 2
- Valine, leucine and isoleucine degradation: 3, 1
- Drug metabolism - cytochrome P450: 3, 5
- Tryptophan metabolism: 3, 3
- D-Glutamine and D-glutamate metabolism: 3, 3
- Limonene and pinene degradation: 2, 2
- Ascorbate and aldarate metabolism: 2, 2
- Arachidonic acid metabolism: 2, 1
- Ether lipid metabolism: 2, 1
- superpathway of chorismate metabolism: 2, 2
- Polycyclic aromatic hydrocarbon degradation: 2, 2
- Chloroalkane and chloroalkene degradation: 2, 5
- L-lysine biosynthesis V: 2, 3
- Fatty Acid Degradation: 2, 5
- D-Alanine metabolism: 2, 2
- Carotenoid biosynthesis: 2, 2
- Glycosphingolipid biosynthesis - ganglio series: 2, 2
- Benzoate degradation: 2, 1
- Zeatin biosynthesis: 2, 1
- Drug metabolism - other enzymes: 2, 2
- Tyrosine metabolism: 2, 10
- Biosynthesis of siderophore group nonribosomal peptides: 1, 1
- S-adenosyl-L-methionine cycle I: 1, 1
- superpathway of purines degradation in plants: 1, 1
- homospermidine biosynthesis: 1, 1
- (aminomethyl)phosphonate degradation: 1, 1
- Tropane, piperidine and pyridine alkaloid biosynthesis: 1, 1
- 2-deoxy-D-glucose 6-phosphate degradation: 1, 1
- pyruvate fermentation to opines: 1, 1
- L-proline biosynthesis II (from arginine): 1, 4
- poly(ribitol phosphate) wall teichoic acid biosynthesis I (B. subtilis): 1, 1
- fructan biosynthesis: 1, 2
- glycerol degradation I: 1, 5
- citrate lyase activation: 1, 1
- Clavulanic acid biosynthesis: 1, 2
- Synthesis and degradation of ketone bodies: 1, 1
- 1,3-propanediol biosynthesis (engineered): 1, 1
- Lipoic acid metabolism: 1, 2
- succinoglycan biosynthesis: 1, 3
- Flavone and flavonol biosynthesis: 1, 2
- Butanoate metabolism: 1, 1
- rubber biosynthesis: 1, 1
- Nitrogen metabolism: 1, 1
- sophoraflavanone G biosynthesis: 1, 1
- galactitol degradation: 1, 1
- glycerol degradation V: 1, 4
- heterolactic fermentation: 1, 2
- ATP biosynthesis: 1, 4
- Citrate cycle (TCA cycle): 1, 1
- Lipopolysaccharide biosynthesis: 1, 1
- superpathway of methylglyoxal degradation: 1, 2
- aerobic respiration I (cytochrome c): 1, 1
- dibenzothiophene desulfurization: 1, 4
- lactose degradation II: 1, 1
- Cyanoamino acid metabolism: 1, 1
- ophiobolin F biosynthesis: 1, 3
- Metabolism of xenobiotics by cytochrome P450: 1, 5
- L-methionine salvage from L-homocysteine: 1, 1
- Sesquiterpenoid and triterpenoid biosynthesis: 1, 1
- Styrene degradation: 1, 1
- C5-Branched dibasic acid metabolism: 1, 1
- sedoheptulose bisphosphate bypass: 1, 3
- pentose phosphate pathway (oxidative branch) I: 1, 1
- superpathway of pentose and pentitol degradation: 1, 1
- L-leucine degradation I: 1, 0
- enterobacterial common antigen biosynthesis: 1, 0
- L-isoleucine degradation I: 1, 0
- superpathway of ergosterol biosynthesis I: 1, 0

Biomass reaction GramPositiveBiomass auto biomass: 41.2914 ATP + 0.00793966 NAD + 0.00793966 NADP + 0.00793966 CoA + 0.00793966 FAD + 0.00793966 Pyridoxal phosphate + 0.00793966 S-Adenosyl-L-methionine + 0.261005 L-Glutamate + 0.00793966 Heme + 0.00793966 Mn2+ + 0.409331 Glycine + 0.00793966 Zn2+ + 0.267561 L-Alanine + 0.0424026 GTP + 0.323695 L-Lysine + 0.148326 L-Aspartate + 0.00793966 GSH + 0.00793966 Sulfate + 0.193398 L-Arginine + 0.0261242 CTP + 0.261005 L-Glutamine + 0.216753 L-Serine + 0.00793966 TPP + 0.00793966 Cu2+ + 0.113498 L-Methionine + 0.0282247 UTP + 0.00793966 Ca2+ + 0.0544956 L-Tryptophan + 0.176189 L-Phenylalanine + 41.257 H+ + 0.11104 L-Tyrosine + 0.056954 L-Cysteine + 0.00793966 Tetrahydrofolate + 0.00793966 Cl- + 0.34746 L-Leucine + 0.0149559 dATP + 0.00793966 Putrescine + 0.0819482 L-Histidine + 0.161028 L-Proline + 0.148326 L-Asparagine + 0.00793966 Co2+ + 0.307716 L-Valine + 0.186842 L-Threonine + 0.00793966 Calomide + 0.00793966 10-Formyltetrahydrofolate + 0.00793966 K+ + 0.00793966 Riboflavin + 0.011919 dGTP + 0.00793966 Mg + 0.00793966 Spermidine + 0.270429 L-Isoleucine + 0.00793966 5-Methyltetrahydrofolate + 0.011919 dCTP + 0.0149559 TTP + 0.00793966 Siroheme + 0.00180606 Bactoprenyl diphosphate + 0.00793966 Fe2+ + 0.00793966 fe3 + 0.00180606 tcam + 0.00793966 ACP + 0.00793966 2-Demethylmenaquinone 8 + 0.00793966 Menaquinone 8 + 0.00858713 phosphatidylethanolamine dioctadecanoyl + 0.00858713 Phosphatidylglycerol dioctadecanoyl + 0.00793966 Ubiquinone-8 + 0.00180606 Peptidoglycan polymer (n subunits) + 0.00180606 glycerol teichoic acid (n=45), linked, unsubstituted + 0.00180606 glycerol teichoic acid (n=45), linked, D-ala substituted + 0.00180606 glycerol teichoic acid (n=45), linked, glucose substituted + 0.00858713 Diisoheptadecanoylphosphatidylethanolamine + 0.00858713 Dianteisoheptadecanoylphosphatidylethanolamine + 0.00858713 Diisoheptadecanoylphosphatidylglycerol + 0.00858713 Dianteisoheptadecanoylphosphatidylglycerol + 0.00180606 Stearoyllipoteichoic acid (n=24), linked, unsubstituted + 0.00180606 Isoheptadecanoyllipoteichoic acid (n=24), linked, unsubstituted + 0.00180606 Anteisoheptadecanoyllipoteichoic acid (n=24), linked, unsubstituted + 0.00180606 Stearoyllipoteichoic acid (n=24), linked, glucose substituted + 0.00180606 Isoheptadecanoyllipoteichoic acid (n=24), linked, glucose substituted + 0.00180606 Anteisoheptadecanoyllipoteichoic acid (n=24), linked, glucose substituted + 0.00180606 Stearoyllipoteichoic acid (n=24), linked, N-acetyl-D-glucosamine + 0.00180606 Isoheptadecanoyllipoteichoic acid (n=24), linked, N-acetyl-D-glucosamine + 0.00180606 Anteisoheptadecanoyllipoteichoic acid (n=24), linked, N-acetyl-D-glucosamine + 0.00180606 Stearoyllipoteichoic acid (n=24), linked, D-alanine substituted + 0.00180606 Isoheptadecanoyllipoteichoic acid (n=24), linked, D-alanine substituted + 0.00180606 Anteisoheptadecanoyllipoteichoic acid (n=24), linked, D-alanine substituted + 0.00858713 Stearoylcardiolipin (B. subtilis) + 0.00858713 Isoheptadecanoylcardiolipin (B. subtilis) + 0.00858713 Anteisoheptadecanoylcardiolipin (B. subtilis) + Protein biosynthesis + DNA replication + RNA transcription => 45.354 H2O + 41.257 ADP + 41.2491 Phosphate + 0.184896 PPi + 0.00793966 Dimethylbenzimidazole + 0.00793966 Cobinamide + Biomass + 0.00793966 apo-ACP + 0.00722423 Peptidoglycan polymer (n-1 subunits)